Cardiolipin Biosynthesis CL(i-12:0/i-12:0/19:0/22:0) (SMP0431112)

Organism: Mus musculus
Category: Metabolite Pathway / Metabolic

Description:
Cardiolipin (CL) is an important component of the inner mitochondrial membrane where it constitutes about 20% of the total lipid composition. It is essential for the optimal function of numerous enzymes that are involved in mitochondrial energy metabolism (Wikipedia). Cardiolipin biosynthesis occurs mainly in the mitochondria, but there also exists an alternative synthesis route for CDP-diacylglycerol that takes place in the endoplasmic reticulum. This second route may supplement this pathway. All membrane-localized enzymes are coloured dark green in the image. First, dihydroxyacetone phosphate (or glycerone phosphate) from glycolysis is used by the cytosolic enzyme glycerol-3-phosphate dehydrogenase [NAD(+)] to synthesize sn-glycerol 3-phosphate. Second, the mitochondrial outer membrane enzyme glycerol-3-phosphate acyltransferase esterifies an acyl-group to the sn-1 position of sn-glycerol 3-phosphate to form 1-acyl-sn-glycerol 3-phosphate (lysophosphatidic acid or LPA). Third, the enzyme 1-acyl-sn-glycerol-3-phosphate acyltransferase converts LPA into phosphatidic acid (PA or 1,2-diacyl-sn-glycerol 3-phosphate) by esterifying an acyl-group to the sn-2 position of the glycerol backbone. PA is then transferred to the inner mitochondrial membrane to continue cardiolipin synthesis. Fourth, magnesium-dependent phosphatidate cytidylyltransferase catalyzes the conversion of PA into CDP-diacylglycerol. Fifth, CDP-diacylglycerol--glycerol-3-phosphate 3-phosphatidyltransferase synthesizes phosphatidylglycerophosphate (PGP). Sixth, phosphatidylglycerophosphatase and protein-tyrosine phosphatase dephosphorylates PGP to form phosphatidylglycerol (PG). Last, cardiolipin synthase catalyzes the synthesis of cardiolipin by transferring a phosphatidyl group from a second CDP-diacylglycerol to PG. It requires a divalent metal cation cofactor.

Proteins:
Glycerol-3-phosphate dehydrogenase [NAD(+)], cytoplasmic (Gpd1, P13707); Glycerol-3-phosphate dehydrogenase [NAD(+)], cytoplasmic (Gpd1, Q5DTS5); 1-Acyl-sn-glycerol-3-phosphate acyltransferase epsilon (Agpat5, Q9D1E8); 1-acyl-sn-glycerol-3-phosphate acyltransferase epsilon (Agpat5, Q8CGN6); Phosphatidate cytidylyltransferase 2 (Cds2, Q99L43); Phosphatidate cytidylyltransferase 2 (Cds2, Q6NSU1); CDP-diacylglycerol--glycerol-3-phosphate 3-phosphatidyltransferase, mitochondrial (Pgs1, Q8BHF7); CDP-diacylglycerol--glycerol-3-phosphate 3-phosphatidyltransferase, mitochondrial (Pgs1, Q8R4R7); Phosphatidylglycerophosphatase and protein-tyrosine phosphatase 1 (Ptpmt1, Q66GT5); Phosphatidylglycerophosphatase and protein-tyrosine phosphatase 1 (Ptpmt1, Q9D622); Glycerol-3-phosphate acyltransferase; Cardiolipin synthase

Genes in the diagram:
Gpam, Crls1

Metabolites:
CDP-DG(i-12:0/i-12:0); Coenzyme A; Cytidine monophosphate; Cytidine triphosphate; Dihydroxyacetone phosphate; Glycerol 3-phosphate; Hydrogen Ion; Isododecanoyl-CoA; LysoPA(i-12:0/0:0); NAD; NADH; PA(i-12:0/i-12:0); PG(16:0/16:0); PGP(i-12:0/i-12:0); Phosphate; Pyrophosphate; Water

Reactions among these elements:
1. Dihydroxyacetone phosphate + NADH => Glycerol 3-phosphate + NAD; catalyst: Glycerol-3-phosphate dehydrogenase [NAD(+)], cytoplasmic (Gpd1)
2. Isododecanoyl-CoA + Glycerol 3-phosphate => Coenzyme A + LysoPA(i-12:0/0:0); catalyst: Glycerol-3-phosphate acyltransferase
3. LysoPA(i-12:0/0:0) + Isododecanoyl-CoA => PA(i-12:0/i-12:0) + Coenzyme A; catalyst: 1-Acyl-sn-glycerol-3-phosphate acyltransferase epsilon
4. Cytidine triphosphate + PA(i-12:0/i-12:0) => Pyrophosphate + CDP-DG(i-12:0/i-12:0); catalyst: Phosphatidate cytidylyltransferase 2
5. CDP-DG(i-12:0/i-12:0) + Glycerol 3-phosphate => PGP(i-12:0/i-12:0) + Cytidine monophosphate; catalyst: CDP-diacylglycerol--glycerol-3-phosphate 3-phosphatidyltransferase, mitochondrial

References:
PMID 3027100, PMID 3755721, PMID 3015943, PMID 1721057, PMID 16682971, PMID 16141072